One subsystem of Path2Models BMID000000142361, a genome-scale metabolic model of Helicobacter pylori 2017: 2 reactions and 1 gene.
The model assigns no subsystems; reactions are grouped by the KEGG pathway of their KEGG reaction, so a group may be only a fragment of its pathway. Arrows are two-way because the pipeline did not curate directions.

reaction | equation | compartment | EC | gene rule | PMID
butanoyl-CoA:acetyl-CoA C-butanoyltransferase | CoA + 3-oxohexanoyl-CoA <-> acetyl-CoA(4-) + butanoyl-CoA | intracellular | 2.3.1.155, 2.3.1.16, 2.3.1.9 | hp2017_0684 | -
Acetyl-CoA:acetyl-CoA C-acetyltransferase | CoA + acetoacetyl-CoA(4-) <-> 2 acetyl-CoA(4-) | intracellular | 2.3.1.16, 2.3.1.9 | hp2017_0684 | -

Subsystem: Fatty acid degradation